One subsystem of 1290.137 (emmamglass/ProbioticsAndWomensHealth), a genome-scale metabolic model of Staphylococcus hominis: 19 reactions and 25 genes.
The model file names no subsystems; reactions are grouped by the subsystem or pathway that their identifiers have in BiGG, VMH, KEGG or MetaCyc, so a group may be only a fragment of its pathway.
Identifiers like shom:EGX58_09105 are KEGG genes, often of other species, which seem to stand in for this genome's matching genes.

1. RXN-10642, EC 4.1.1.37
   UroporphyrinogenI + 4 H+ => CoproporphyrinogenI + 4 CO2  (cytosol)
   Genes: shom:EGX58_09105

2. adenosylcobyric acid synthase (glutamine-hydrolysing), EC 6.3.5.10
   Adenosyl cobyrinate diamide + 4 H2O + 4 ATP + 4 L-Glutamine <=> Adenosylcobyric acid + 4 ADP + 4 Phosphate + 4 L-Glutamate + 4 H+  (cytosol)
   Genes: lgo:JCM16774_2145

3. S-Adenosyl-L-Methionine:Cobalt-Precorrin-5B (C1)-Methyltransferase, EC 2.1.1.195
   Cobalt-precorrin 5B + S-Adenosyl-L-methionine <=> Cobalt-precorrin 6 + S-Adenosyl-homocysteine + H+  (cytosol)
   Genes: fpra:CG447_11805 or pth:PTH_0951 or fpr:FP2_02770

4. Uroporphyrinogen Methyltransferase, EC 2.1.1.107
   2 S-Adenosyl-L-methionine + UroporphyrinogenIII <=> 2 S-Adenosyl-homocysteine + H+ + Precorrin 2  (cytosol)
   Genes: shom:EGX58_06740 or mjh:JH146_1263 or shom:EGX58_05825

5. S-Adenosyl-L-methionine:uroporphyrin-III C-methyltransferase, EC 1.3.1.76
   Precorrin 2 + NAD <=> NADH + 2 H+ + Sirohydrochlorin  (cytosol)
   Genes: shom:EGX58_05830

6. Sirohydrochlorin Ferrochelatase, EC 4.99.1.4
   Sirohydrochlorin + Fe2+ <=> Siroheme + 2 H+  (cytosol)
   Genes: shom:EGX58_05830 or shh:ShL2_00550

7. Anaerobic Cobalt Chelatase, EC 4.99.1.3
   Co2+ + Sirohydrochlorin <=> Cobalt-precorrin 2 + 2 H+  (cytosol)
   Genes: kal:KALB_1452

8. (S)-4-Amino-5-oxopentanoate 4,5-aminomutase, EC 5.4.3.8
   L-Glutamate1-semialdehyde <=> 5-Aminolevulinate  (cytosol)
   Genes: shom:EGX58_08805 or shom:EGX58_09730

9. 5-Aminolevulinate hydro-lyase(adding 5-aminolevulinate and, EC 4.2.1.24
   2 5-Aminolevulinate => 2 H2O + H+ + Porphobilinogen  (cytosol)
   Genes: shom:EGX58_09725

10. (4-[2-carboxyethyl]-3-[carboxymethyl]pyrrol-2-yl)methyltransferase (hydrolysing), EC 2.5.1.61, 4.3.1.8
   4 Porphobilinogen + H2O => Hydroxymethylbilane + 4 NH3  (cytosol)
   Genes: shom:EGX58_09715

11. Hydroxymethylbilane hydro-lyase(cyclizing), EC 4.2.1.75
   Hydroxymethylbilane <=> H2O + UroporphyrinogenIII  (cytosol)
   Genes: shom:EGX58_09720

12. Uroporphyrinogen Iii Decarboxylase, EC 4.1.1.37
   UroporphyrinogenIII + 4 H+ => 4 CO2 + CoproporphyrinogenIII  (cytosol)
   Genes: shom:EGX58_09105

13. Coproporphyrinogen-Iii:S-Adenosyl-L-Methionine Oxidoreductase(Decarboxylating), EC 1.3.98.3, 1.3.99.22
   CoproporphyrinogenIII + 2 S-Adenosyl-L-methionine <=> ProtoporphyrinogenIX + 2 5'-Deoxyadenosine + 2 CO2 + 2 L-Methionine  (cytosol)
   Genes: bgy:BGLY_3010 or cbv:U729_50

14. Protoporphyrinogen Oxidase (Ppox), EC 1.3.3.4
   3 O2 + 2 ProtoporphyrinogenIX <=> 6 H2O + 2 Protoporphyrin  (cytosol)
   Genes: shom:EGX58_09115

15. FCLT, EC 4.99.1.1
   Protoporphyrin + Fe2+ <=> Heme + 2 H+  (cytosol)
   Genes: soo:FBF35_02515 or shom:EGX58_05120 or shom:EGX58_09110

16. Heme O Biosynthesis, EC 2.5.1.-
   Farnesyldiphosphate + H2O + Heme <=> hemeO + PPi + H+  (cytosol)
   Genes: shom:EGX58_01115

17. alpha-ribazole 5-phosphate phosphatase, EC 3.1.3.73
   alpha-Ribazole 5'-phosphate + H2O => alpha-Ribazole + Phosphate  (cytosol)
   Genes: thep:DYI95_010310

18. precorrin-8X methylmutase, EC 5.4.1.2, 5.4.99.60
   Cobalt-precorrin 8 <=> Cobyrinate + H+  (cytosol)
   Genes: chon:NIES4102_42590

19. Precorrin 8X 11,12-methylmutase, EC 5.4.1.2, 5.4.99.61
   Precorrin 8 + 3 H+ <=> Hydrogenobyrinate  (cytosol)
   Genes: chon:NIES4102_42590

Genes: bgy:BGLY_3010, cbv:U729_50, shom:EGX58_09105, shom:EGX58_05830, shh:ShL2_00550, kal:KALB_1452, shom:EGX58_09715, soo:FBF35_02515, shom:EGX58_05120, shom:EGX58_09110, shom:EGX58_01115, lgo:JCM16774_2145, fpra:CG447_11805, pth:PTH_0951, fpr:FP2_02770, shom:EGX58_06740, mjh:JH146_1263, shom:EGX58_05825, shom:EGX58_08805, shom:EGX58_09730, shom:EGX58_09720, shom:EGX58_09725, thep:DYI95_010310, chon:NIES4102_42590, shom:EGX58_09115

Subsystem: Porphyrin and chlorophyll metabolism